# Amino sugar and nucleotide sugar metabolism - Xanthomonas citri subsp. citri Aw12879
KEGG pathway xci00520
Organism: Xanthomonas citri subsp. citri Aw12879 (Prokaryotes > Bacteria > other Gammaproteobacteria > Xanthomonas)
Projected from a reference pathway through KEGG orthologs, so not all of it need apply to this organism.
Class: Metabolism > Glycan biosynthesis and metabolism

## UDP-MurNAc biosynthesis, Fru-6P => UDP-MurNAc (module M00995, complete in this genome)
(1) D-Fructose 6-phosphate => D-Glucosamine 6-phosphate. L-Glutamine + D-Fructose 6-phosphate <=> L-Glutamate + D-Glucosamine 6-phosphate (R00768, EC 2.6.1.16). Catalysed by glutamine---fructose-6-phosphate transaminase (isomerizing): agaS (XCAW_03868), glmS (XCAW_04338).
(2) D-Glucosamine 6-phosphate <=> alpha-D-Glucosamine 1-phosphate. alpha-D-Glucosamine 1-phosphate <=> D-Glucosamine 6-phosphate (R02060, EC 5.4.2.10). Catalysed by phosphoglucosamine mutase: cpsG (XCAW_01461).
(3) alpha-D-Glucosamine 1-phosphate => N-Acetyl-alpha-D-glucosamine 1-phosphate. Acetyl-CoA + alpha-D-Glucosamine 1-phosphate <=> CoA + N-Acetyl-alpha-D-glucosamine 1-phosphate (R05332, EC 2.3.1.157). Catalysed by bifunctional UDP-N-acetylglucosamine pyrophosphorylase / glucosamine-1-phosphate N-acetyltransferase: glmU (XCAW_04346).
(4) N-Acetyl-alpha-D-glucosamine 1-phosphate => UDP-N-acetyl-alpha-D-glucosamine. UTP + N-Acetyl-alpha-D-glucosamine 1-phosphate <=> Diphosphate + UDP-N-acetyl-alpha-D-glucosamine (R00416, EC 2.7.7.23). Catalysed by bifunctional UDP-N-acetylglucosamine pyrophosphorylase / glucosamine-1-phosphate N-acetyltransferase: glmU.
(5) UDP-N-acetyl-alpha-D-glucosamine => UDP-N-acetyl-3-(1-carboxyvinyl)-D-glucosamine. Phosphoenolpyruvate + UDP-N-acetyl-alpha-D-glucosamine <=> UDP-N-acetyl-3-(1-carboxyvinyl)-D-glucosamine + Orthophosphate (R00660, EC 2.5.1.7). Catalysed by UDP-N-acetylglucosamine 1-carboxyvinyltransferase: murA (XCAW_03243).
(6) UDP-N-acetyl-3-(1-carboxyvinyl)-D-glucosamine => UDP-N-acetylmuramate. UDP-N-acetylmuramate + NAD+ <=> UDP-N-acetyl-3-(1-carboxyvinyl)-D-glucosamine + NADH + H+ (R03191, EC 1.3.1.98). Catalysed by UDP-N-acetylmuramate dehydrogenase: murB (XCAW_02601). Alternatively: UDP-N-acetylmuramate + NADP+ <=> UDP-N-acetyl-3-(1-carboxyvinyl)-D-glucosamine + NADPH + H+ (R03192, EC 1.3.1.98). Catalysed by UDP-N-acetylmuramate dehydrogenase: murB.

## UDP-MurNAc biosynthesis, anhMurNAc => UDP-MurNAc (module M00996, complete in this genome)
(1) 1,6-Anhydro-N-acetyl-beta-muramate => N-Acetylmuramic acid 6-phosphate. ATP + 1,6-Anhydro-N-acetyl-beta-muramate + H2O <=> ADP + N-Acetylmuramic acid 6-phosphate (R12755, EC 2.7.1.170). Catalysed by anhydro-N-acetylmuramic acid kinase: anmK (XCAW_00380).
(2) N-Acetylmuramic acid 6-phosphate => N-Acetylmuramate. N-Acetylmuramic acid 6-phosphate + H2O <=> N-Acetylmuramate + Orthophosphate (R11785, EC 3.1.3.105). Catalysed by N-acetyl-D-muramate 6-phosphate phosphatase: gph (XCAW_02041).
(3) N-Acetylmuramate => N-Acetylmuramic acid alpha-1-phosphate. N-Acetylmuramate + ATP <=> N-Acetylmuramic acid alpha-1-phosphate + ADP (R11024, EC 2.7.1.221). Catalysed by N-acetylmuramate 1-kinase: XCAW_03232.
(4) N-Acetylmuramic acid alpha-1-phosphate => UDP-N-acetylmuramate. N-Acetylmuramic acid alpha-1-phosphate + UTP <=> UDP-N-acetylmuramate + Diphosphate (R11025, EC 2.7.7.99). Catalysed by N-acetyl-alpha-D-muramate 1-phosphate uridylyltransferase: gCD1 (XCAW_03233).

## UDP-Glc biosynthesis, Glc => UDP-Glc (module M00549, complete in this genome)
(1) alpha-D-Glucose => alpha-D-Glucose 6-phosphate. ATP + alpha-D-Glucose <=> ADP + alpha-D-Glucose 6-phosphate (R01786, EC 2.7.1.2). Catalysed by glucokinase: glk (XCAW_01752), glk (XCAW_03356), glk (XCAW_03406).
(2) alpha-D-Glucose 6-phosphate <=> D-Glucose 1-phosphate. D-Glucose 1-phosphate <=> alpha-D-Glucose 6-phosphate (R00959, EC 5.4.2.2). Catalysed by phosphomannomutase / phosphoglucomutase: cpsG (XCAW_00367), xanA (XCAW_04279).
(3) D-Glucose 1-phosphate <=> UDP-glucose. UTP + D-Glucose 1-phosphate <=> Diphosphate + UDP-glucose (R00289, EC 2.7.7.9). Catalysed by UTP--glucose-1-phosphate uridylyltransferase: galU (XCAW_01957).

## GDP-Man biosynthesis, Fru-6P => GDP-Man (module M01000, complete in this genome)
(1) D-Fructose 6-phosphate <=> D-Mannose 6-phosphate. D-Mannose 6-phosphate <=> D-Fructose 6-phosphate (R00772, EC 5.3.1.8). Catalysed by mannose-1-phosphate guanylyltransferase / mannose-6-phosphate isomerase: xanB (XCAW_04280).
(2) D-Mannose 6-phosphate <=> D-Mannose 1-phosphate (R01818, EC 5.4.2.8). Catalysed by phosphomannomutase / phosphoglucomutase: cpsG, xanA.
(3) D-Mannose 1-phosphate <=> GDP-mannose. GTP + D-Mannose 1-phosphate <=> Diphosphate + GDP-mannose (R00885, EC 2.7.7.13). Catalysed by mannose-1-phosphate guanylyltransferase / mannose-6-phosphate isomerase: xanB.

## UDP-GlcA/GalA biosynthesis, UDP-Glc => UDP-GlcA => UDP-GalA (module M00999, complete in this genome)
(1) UDP-glucose => UDP-glucuronate. UDP-glucose + H2O + 2 NAD+ <=> UDP-glucuronate + 2 NADH + 2 H+ (R00286, EC 1.1.1.22). Catalysed by UDPglucose 6-dehydrogenase: ugd (XCAW_02774), ugd (XCAW_04281).
(2) UDP-glucuronate <=> UDP-D-galacturonate (R01385, EC 5.1.3.6). Catalysed by UDP-glucuronate 4-epimerase: wcaG (XCAW_00371).

## Further reactions
UDP-alpha-D-galactose <=> UDP-alpha-D-galactofuranose (R00505, EC 5.4.99.9). Catalysed by UDP-galactopyranose mutase: glf (XCAW_04443).
UDP-N-acetyl-alpha-D-glucosamine <=> UDP-N-acetyl-D-mannosamine (R00420, EC 5.1.3.14). Catalysed by UDP-N-acetylglucosamine 2-epimerase (non-hydrolysing): wecB (XCAW_00429).
N-Acetyl-D-glucosamine 6-phosphate => D-Glucosamine 6-phosphate. N-Acetyl-D-glucosamine 6-phosphate + H2O <=> D-Glucosamine 6-phosphate + Acetate (R02059, EC 3.5.1.25). Catalysed by N-acetylglucosamine-6-phosphate deacetylase: nagA (XCAW_03867).
N-Acetyl-D-glucosamine => N-Acetyl-alpha-D-glucosamine 1-phosphate. N-Acetyl-D-glucosamine + ATP <=> N-Acetyl-alpha-D-glucosamine 1-phosphate + ADP (R08968, EC 2.7.1.162, 2.7.1.-). Catalysed by N-acetylmuramate 1-kinase: XCAW_03232.
Chitobiose => N-Acetyl-D-glucosamine. Chitobiose + H2O <=> 2 N-Acetyl-D-glucosamine (R00022, EC 3.2.1.52). Catalysed by beta-N-acetylhexosaminidase: bglX (XCAW_03014); hexosaminidase: chb (XCAW_03361).
alpha-D-Glucose 6-phosphate <=> beta-D-Fructose 6-phosphate (R02740, EC 5.3.1.9). Catalysed by glucose-6-phosphate isomerase: pgi (XCAW_02617).
alpha-D-Glucose 6-phosphate <=> D-Fructose 6-phosphate (R13199, EC 5.3.1.9). Catalysed by glucose-6-phosphate isomerase: pgi.
D-Glucose 1-phosphate => dTDP-glucose. dTTP + D-Glucose 1-phosphate <=> Diphosphate + dTDP-glucose (R02328, EC 2.7.7.24). Catalysed by glucose-1-phosphate thymidylyltransferase: rfbA (XCAW_04284).
1,4-beta-D-Xylan => D-Xylose. D-Xylose + 1,4-beta-D-Xylan <=> 1,4-beta-D-Xylan + H2O (R01433, EC 3.2.1.37). Catalysed by xylan 1,4-beta-xylosidase: XCAW_00065, XCAW_00112, XCAW_00244, XCAW_03076.
UDP-L-arabinose <=> UDP-L-arabinofuranose (R09009, EC 5.4.99.9). Catalysed by UDP-galactopyranose mutase: glf.
Arabinan => L-Arabinose. Arabinan + H2O <=> Arabinan + L-Arabinose (R01762, EC 3.2.1.55). Catalysed by alpha-L-arabinofuranosidase: abfA (XCAW_03065).
D-Mannose => D-Mannose 6-phosphate. Protein N(pi)-phospho-L-histidine + D-Mannose <=> Protein histidine + D-Mannose 6-phosphate (R02630, EC 2.7.1.191). Catalysed by mannose PTS system EIIA component: manX (XCAW_03255).
D-Fructose => D-Fructose 6-phosphate. ATP + D-Fructose <=> ADP + D-Fructose 6-phosphate (R00760, EC 2.7.1.4). Catalysed by fructokinase: rbsK (XCAW_02768).

## Modules complete in this genome
UDP-Glc biosynthesis, Glc => UDP-Glc (M00549)
UDP-GlcNAc biosynthesis, prokaryotes, Fru-6P => UDP-GlcNAc (M00909)
UDP-MurNAc biosynthesis, Fru-6P => UDP-MurNAc (M00995)
UDP-GlcA/GalA biosynthesis, UDP-Glc => UDP-GlcA => UDP-GalA (M00999)
UDP-MurNAc biosynthesis, anhMurNAc => UDP-MurNAc (M00996)
GDP-Man biosynthesis, Fru-6P => GDP-Man (M01000)
